Pyrimidine metabolism in Ligilactobacillus ruminis DSM 20403 = NBRC 102161
Subsystem of Lactobacillus ruminis DSM 20403 = NBRC 102161 (Tjmoutinho/Lactobacillus), a genome-scale metabolic model of Ligilactobacillus ruminis DSM 20403 = NBRC 102161. It holds 37 reactions and 34 genes.
The model file names no subsystems; reactions are grouped by the subsystem or pathway that their identifiers have in BiGG, VMH, KEGG or MetaCyc, so a group may be only a fragment of its pathway.

- ATP + CMP + H+ ⇌ ADP + CDP in the cytosol. ATP:CMP phosphotransferase (EC 2.7.4.14, 2.7.4.25), encoded by 1423798_._5_._peg_._860.
- CDP + trdrd → H2O + dCDP + trdox in the cytosol. 2'-Deoxycytidine diphosphate:oxidized-thioredoxin 2'-oxidoreductase (EC 1.17.4.1), encoded by (1423798_._5_._peg_._994 or 1423798_._5_._peg_._995) and 1423798_._5_._peg_._996 and 1423798_._5_._peg_._997.
- ATP + H+ + dCMP ⇌ ADP + dCDP in the cytosol. ATP:dCMP phosphotransferase (EC 2.7.4.14, 2.7.4.25), encoded by 1423798_._5_._peg_._860.
- NADPH + H+ + trdox ⇌ NADP + trdrd in the cytosol. NADPH:oxidized-thioredoxin oxidoreductase (EC 1.6.4.5, 1.8.1.9), encoded by 1423798_._5_._peg_._11 or 1423798_._5_._peg_._1761.
- CTP + trdrd → H2O + dCTP + trdox in the cytosol. 2'-Deoxyuridine 5'-triphosphate:oxydized-thioredoxin 2'-oxidoreductase (EC 1.17.4.2), encoded by 1423798_._5_._peg_._1935.
- UTP + trdrd → H2O + dUTP + trdox in the cytosol. 2'-Deoxyuridine 5'-triphosphate:oxydized-thioredoxin 2'-oxidoreductase (EC 1.17.4.2), encoded by 1423798_._5_._peg_._1935.
- H2O + dUTP → PPi + 2 H+ + dUMP in the cytosol. dUTP nucleotidohydrolase (EC 3.6.1.19, 3.6.1.23), encoded by 1423798_._5_._peg_._514 or 1423798_._5_._peg_._1621.
- ATP + Deoxyuridine ⇌ ADP + H+ + dUMP in the cytosol. ATP:deoxyuridine 5'-phosphotransferase (EC 2.7.1.21), encoded by 1423798_._5_._peg_._1411.
- ATP + H+ + dUMP ⇌ ADP + dUDP in the cytosol. ATP:dUMP phosphotransferase (EC 2.7.4.4, 2.7.4.9), encoded by 1423798_._5_._peg_._900.
- 5-10-Methylenetetrahydrofolate + dUMP → dTMP + Dihydrofolate in the cytosol. 5,10-Methylenetetrahydrofolate:dUMP C-methyltransferase (EC 2.1.1.45), encoded by 1423798_._5_._peg_._1173.
- ATP + Thymidine ⇌ ADP + H+ + dTMP in the cytosol. ATP:thymidine 5'-phosphotransferase (EC 2.7.1.21), encoded by 1423798_._5_._peg_._1411.
- ATP + H+ + dTMP ⇌ ADP + dTDP in the cytosol. ATP:dTMP phosphotransferase (EC 2.7.4.12, 2.7.4.13, 2.7.4.9), encoded by 1423798_._5_._peg_._2110.
- UDP + trdrd → H2O + dUDP + trdox in the cytosol. 2'-Deoxyuridine 5'-diphosphate:oxidized-thioredoxin 2'-oxidoreductase (EC 1.17.4.1), encoded by (1423798_._5_._peg_._994 or 1423798_._5_._peg_._995) and 1423798_._5_._peg_._996 and 1423798_._5_._peg_._997.
- H2O + H+ + Cytosine → NH3 + Uracil in the cytosol. Cytosine aminohydrolase (EC 3.5.4.1), encoded by 1423798_._5_._peg_._567.
- NAD + Hydrouracil ⇌ NADH + H+ + Uracil in the cytosol. 5,6-Dihydrouracil:NAD+ oxidoreductase (EC 1.3.1.1), encoded by 1423798_._5_._peg_._1746.
- Uracil + ribose-5-phosphate → H2O + Pseudouridine 5'-phosphate in the cytosol. uracil hydro-lyase (adding D-ribose 5-phosphate;pseudouridine-5'-phosphate-forming) (EC 3.2.-.-, 4.2.1.70), encoded by 1423798_._5_._peg_._1303 and 1423798_._5_._peg_._1491 and 1423798_._5_._peg_._867.
- Uracil + PRPP → PPi + H+ + UMP in the cytosol. UMP:diphosphate phospho-alpha-D-ribosyltransferase (EC 2.4.2.9), encoded by 1423798_._5_._peg_._1304 and 1423798_._5_._peg_._1407.
- GTP + Uridine ⇌ GDP + H+ + UMP in the cytosol. GTP:uridine 5'-phosphotransferase (EC 2.7.1.48), encoded by 1423798_._5_._peg_._850.
- ATP + H+ + UMP ⇌ ADP + UDP in the cytosol. ATP:UMP phosphotransferase (EC 2.7.4.14, 2.7.4.22, 2.7.4.4), encoded by 1423798_._5_._peg_._1586 or 1423798_._5_._peg_._900.
- ATP + Uridine ⇌ ADP + H+ + UMP in the cytosol. ATP:uridine 5'-phosphotransferase (EC 2.7.1.48), encoded by 1423798_._5_._peg_._850.
- ITP + Uridine ⇌ H+ + IDP + UMP in the cytosol. ITP:uridine 5'-phosphotransferase (EC 2.7.1.48), encoded by 1423798_._5_._peg_._850.
- ITP + Cytidine ⇌ CMP + H+ + IDP in the cytosol. ITP:cytidine 5'-phosphotransferase (EC 2.7.1.48), encoded by 1423798_._5_._peg_._860.
- H2O + H+ + dCMP → NH3 + dUMP in the cytosol. dCMP aminohydrolase (EC 3.5.4.12), encoded by 1423798_._5_._peg_._1815.
- PRPP + Orotate → PPi + H+ + Orotidylic acid in the cytosol. Orotidine-5'-phosphate:diphosphate phospho-alpha-D-ribosyl-transferase (EC 2.4.2.10), encoded by 1423798_._5_._peg_._1311 or 1423798_._5_._peg_._1013.
- H+ + Orotidylic acid → CO2 + UMP in the cytosol. orotidine-5'-phosphate carboxy-lyase (UMP-forming) (EC 4.1.1.23), encoded by 1423798_._5_._peg_._1310.
- H2O + S-Dihydroorotate ⇌ H+ + N-Carbamoyl-L-aspartate in the cytosol. (S)-Dihydroorotate amidohydrolase (EC 3.5.2.3), encoded by 1423798_._5_._peg_._1306.
- GTP + Cytidine ⇌ GDP + CMP + H+ in the cytosol. GTP:cytidine 5'-phosphotransferase (EC 2.7.1.-, 2.7.1.48), encoded by 1423798_._5_._peg_._850.
- H2O + ATP + L-Glutamine + UTP → ADP + Phosphate + L-Glutamate + CTP + 2 H+ in the cytosol. UTP:L-glutamine amido-ligase (ADP-forming) (EC 6.3.4.2), encoded by 1423798_._5_._peg_._1213 or 1423798_._5_._peg_._2126.
- ATP + NH3 + UTP ⇌ ADP + Phosphate + CTP + 2 H+ in the cytosol. UTP:ammonia ligase(ADP-forming) (EC 6.3.4.2), encoded by 1423798_._5_._peg_._1213 or 1423798_._5_._peg_._2126.
- H2O + H+ + 5-Methylcytosine → NH3 + Thymine in the cytosol. 5-Methylcytosine aminohydrolase (EC 3.5.4.1), encoded by 1423798_._5_._peg_._567.
- NAD + Dihydrothymine ⇌ NADH + H+ + Thymine in the cytosol. 5,6-Dihydrothymine:NAD+ oxidoreductase (EC 1.3.1.1), encoded by 1423798_._5_._peg_._1746.
- H2O + 2 ATP + L-Glutamine + H2CO3 → 2 ADP + Phosphate + L-Glutamate + 2 H+ + Carbamoylphosphate in the cytosol. hydrogen-carbonate:L-glutamine amido-ligase (ADP-forming, carbamate-phosphorylating) (EC 6.3.5.5), encoded by 1423798_._5_._peg_._1307 and 1423798_._5_._peg_._1308.
- L-Aspartate + Carbamoylphosphate → Phosphate + H+ + N-Carbamoyl-L-aspartate in the cytosol. Carbamoyl-phosphate:L-aspartate carbamoyltransferase (EC 2.1.3.2), encoded by 1423798_._5_._peg_._1305.
- ATP + Cytidine ⇌ ADP + CMP + H+ in the cytosol. ATP:cytidine 5'-phosphotransferase (EC 2.7.1.-, 2.7.1.213, 2.7.1.48), encoded by 1423798_._5_._peg_._850.
- UTP + Cytidine ⇌ UDP + CMP + H+ in the cytosol. UTP:cytidine 5'-phosphotransferase (EC 2.7.1.48), encoded by 1423798_._5_._peg_._850.
- H2O + H+ + Deoxycytidine → NH3 + Deoxyuridine in the cytosol. Deoxycytidine aminohydrolase (EC 3.5.4.14, 3.5.4.5), encoded by 1423798_._5_._peg_._121.
- H2O + H+ + Cytidine → NH3 + Uridine in the cytosol. Cytidine aminohydrolase (EC 3.5.4.5), encoded by 1423798_._5_._peg_._121.

Genes: 1423798_._5_._peg_._860, 1423798_._5_._peg_._1935, 1423798_._5_._peg_._1310, 1423798_._5_._peg_._567, 1423798_._5_._peg_._1815, 1423798_._5_._peg_._1311, 1423798_._5_._peg_._1013, 1423798_._5_._peg_._1306, 1423798_._5_._peg_._850, 1423798_._5_._peg_._1411, 1423798_._5_._peg_._1746, 1423798_._5_._peg_._1303, 1423798_._5_._peg_._1491, 1423798_._5_._peg_._867, 1423798_._5_._peg_._1304, 1423798_._5_._peg_._1407, 1423798_._5_._peg_._1213, 1423798_._5_._peg_._2126, 1423798_._5_._peg_._1305, 1423798_._5_._peg_._1307, 1423798_._5_._peg_._1308, 1423798_._5_._peg_._900, 1423798_._5_._peg_._121, 1423798_._5_._peg_._994, 1423798_._5_._peg_._995, 1423798_._5_._peg_._996, 1423798_._5_._peg_._997, 1423798_._5_._peg_._1586, 1423798_._5_._peg_._514, 1423798_._5_._peg_._1621, 1423798_._5_._peg_._2110, 1423798_._5_._peg_._11, 1423798_._5_._peg_._1761, 1423798_._5_._peg_._1173